Tyrosine metabolism in Mannheimia haemolytica USDA-ARS-USMARC-185
Subsystem of Path2Models BMID000000142633, a genome-scale metabolic model of Mannheimia haemolytica USDA-ARS-USMARC-185. It holds 8 reactions and 5 genes.
The model assigns no subsystems; reactions are grouped by the KEGG pathway of their KEGG reaction, so a group may be only a fragment of its pathway. Arrows are two-way because the pipeline did not curate directions.

- 2 H(+) + succinate(2-) + NADPH <-> 4-oxobutanoate + H2O + NADP(+) in the intracellular. Succinate-semialdehyde:NADP+ oxidoreductase (EC 1.2.1.16, 1.2.1.79), encoded by D648_2340.
- 2 H(+) + NADH(2-) + succinate(2-) <-> 4-oxobutanoate + H2O + NAD(+) in the intracellular. Succinate-semialdehyde:NAD+ oxidoreductase (EC 1.2.1.16, 1.2.1.24), encoded by D648_2340.
- 3,4-dihydroxyphenylethyleneglycol + NAD(+) <-> H(+) + NADH(2-) + 3,4-dihydroxymandelaldehyde in the intracellular. 3,4-dihydroxyphenylethyleneglycol:NAD+ oxidoreductase (EC 1.1.1.1), encoded by D648_17620.
- H2O + (3,4-dihydroxyphenyl)acetate + NAD(+) <-> H(+) + NADH(2-) + dioxygen + 4-hydroxyphenylacetate in the intracellular. 4-hydroxyphenylacetate,NADH:oxygen oxidoreductase (3-hydroxylating) (EC 1.14.14.9), encoded by D648_19650.
- H2O + (3,4-dihydroxyphenyl)acetate + NAD(+) <-> H(+) + NADH(2-) + 3-hydroxyphenylacetate + dioxygen in the intracellular. 3-Hydroxyphenylacetate,NADH:oxygen oxidoreductase (3-hydroxylating) (EC 1.14.14.9), encoded by D648_19650.
- H(+) + H2O + dioxygen + L-tyrosine zwitterion <-> H(+) + NH4(+) + 3-(4-hydroxyphenyl)pyruvate + hydrogen peroxide in the intracellular. L-Tyrosine:oxygen oxidoreductase (deaminating) (EC 1.4.3.2), encoded by D648_11690 or D648_21610.
- 2-oxoglutarate + L-tyrosine zwitterion <-> 3-(4-hydroxyphenyl)pyruvate + L-glutamate in the intracellular. L-tyrosine:2-oxoglutarate aminotransferase (EC 2.6.1.1, 2.6.1.5, 2.6.1.57, 2.6.1.9), encoded by D648_11690 or D648_21610.
- pyruvate + L-tyrosine zwitterion <-> 3-(4-hydroxyphenyl)pyruvate + L-alanine zwitterion in the intracellular. L-tyrosine:pyruvate aminotransferase (EC 2.6.1.58), encoded by D648_11690 or D648_21610.

Genes: D648_2340, D648_17620, D648_19650, D648_11690, D648_21610